Pseudomonas_A_stutzeri_MAG_01_testmultiplegenomes (TheMEMOLab/SalmonMicrobialGenomeAtlas_SMGA): Pantothenate and CoA biosynthesis
Organism: an organism or community that the file does not name
12 reactions and 10 genes.
The model file names no subsystems; reactions are grouped by the subsystem or pathway that their identifiers have in BiGG, VMH, KEGG or MetaCyc, so a group may be only a fragment of its pathway.

1. Pantoate NADP plus 2 oxidoreductase, EC 1.1.1.169
   NADP+ + pant_R ⇌ H+ + NADPH + 2-Dehydropantoate  (cytosol)
   Genes: Pseudomonas_A_stutzeri_MAG_01__testmultiplegenomes.RAST.CDS.2601 or Pseudomonas_A_stutzeri_MAG_01__testmultiplegenomes.RAST.CDS.1088

2. 5 10 Methylenetetrahydrofolate 3 methyl 2 oxobutanoate hydroxymethyltransferase, EC 2.1.2.11
   H2O + 5,10-Methylenetetrahydrofolate + 3-Methyl-2-oxobutanoate ⇌ 5,6,7,8-Tetrahydrofolate + 2-Dehydropantoate  (cytosol)
   Genes: Pseudomonas_A_stutzeri_MAG_01__testmultiplegenomes.RAST.CDS.854

3. 2 3 Dihydroxy 3 methylbutanoate NADP plus oxidoreductase isomerizing, EC 1.1.1.86
   H+ + NADPH + alac_S ⇌ NADP+ + (R)-2,3-Dihydroxy-3-methylbutanoate  (cytosol)
   Genes: Pseudomonas_A_stutzeri_MAG_01__testmultiplegenomes.RAST.CDS.894

4. 2 3 Dihydroxy 3 methylbutanoate hydro lyase, EC 4.2.1.9
   (R)-2,3-Dihydroxy-3-methylbutanoate → H2O + 3-Methyl-2-oxobutanoate  (cytosol)
   Genes: Pseudomonas_A_stutzeri_MAG_01__testmultiplegenomes.RAST.CDS.1555

5. ATP pantothenate 4 phosphotransferase, EC 2.7.1.33
   ATP + pnto_R → H+ + ADP + D-4'-Phosphopantothenate  (cytosol)
   Genes: unknown gene

6. 4 Phosphopantothenate L cysteine ligase, EC 6.3.2.5
   CTP + L-Cysteine + D-4'-Phosphopantothenate → 2 H+ + Diphosphate + CMP + N-((R)-4-Phosphopantothenoyl)-L-cysteine  (cytosol)
   Genes: Pseudomonas_A_stutzeri_MAG_01__testmultiplegenomes.RAST.CDS.2818

7. N R 4 Phosphopantothenoyl L cysteine carboxy lyase, EC 4.1.1.36
   H+ + N-((R)-4-Phosphopantothenoyl)-L-cysteine → CO2 + Pantetheine 4'-phosphate  (cytosol)
   Genes: Pseudomonas_A_stutzeri_MAG_01__testmultiplegenomes.RAST.CDS.2818

8. ATP pantetheine 4 phosphate adenylyltransferase, EC 2.7.7.3
   ATP + Pantetheine 4'-phosphate → Diphosphate + Dephospho-CoA  (cytosol)
   Genes: Pseudomonas_A_stutzeri_MAG_01__testmultiplegenomes.RAST.CDS.1565

9. ATP dephospho CoA 3 phosphotransferase, EC 2.7.1.24
   ATP + Dephospho-CoA → H+ + ADP + CoA  (cytosol)
   Genes: Pseudomonas_A_stutzeri_MAG_01__testmultiplegenomes.RAST.CDS.125

10. 4 Phosphopantothenate L cysteine ligase, EC 6.3.2.5, 6.3.2.51
   ATP + L-Cysteine + D-4'-Phosphopantothenate → 2 H+ + Diphosphate + AMP + N-((R)-4-Phosphopantothenoyl)-L-cysteine  (cytosol)
   Genes: Pseudomonas_A_stutzeri_MAG_01__testmultiplegenomes.RAST.CDS.2818

11. Acyl carrier protein 4 pantetheine phosphohydrolase, EC 3.1.4.14
   H2O + ACP → 2 H+ + Pantetheine 4'-phosphate + Apoprotein  (cytosol)
   Genes: Pseudomonas_A_stutzeri_MAG_01__testmultiplegenomes.RAST.CDS.963

12. CoA apo acyl carrier protein pantetheinephosphotransferase, EC 2.7.8.-, 2.7.8.7
   CoA + Apoprotein ⇌ Adenosine 3',5'-bisphosphate + ACP  (cytosol)
   Genes: Pseudomonas_A_stutzeri_MAG_01__testmultiplegenomes.RAST.CDS.3893

Genes: Pseudomonas_A_stutzeri_MAG_01__testmultiplegenomes.RAST.CDS.125, Pseudomonas_A_stutzeri_MAG_01__testmultiplegenomes.RAST.CDS.1555, Pseudomonas_A_stutzeri_MAG_01__testmultiplegenomes.RAST.CDS.854, Pseudomonas_A_stutzeri_MAG_01__testmultiplegenomes.RAST.CDS.2601, Pseudomonas_A_stutzeri_MAG_01__testmultiplegenomes.RAST.CDS.1088, Pseudomonas_A_stutzeri_MAG_01__testmultiplegenomes.RAST.CDS.1565, Pseudomonas_A_stutzeri_MAG_01__testmultiplegenomes.RAST.CDS.894, Pseudomonas_A_stutzeri_MAG_01__testmultiplegenomes.RAST.CDS.2818, Pseudomonas_A_stutzeri_MAG_01__testmultiplegenomes.RAST.CDS.963, Pseudomonas_A_stutzeri_MAG_01__testmultiplegenomes.RAST.CDS.3893